One subsystem of Subdoligranulum variabile DSM 15176 (cgj-tang/MAMBO_MCMC_run), a genome-scale metabolic model of Subdoligranulum variabile DSM 15176: 3 reactions and 11 genes.
The model file names no subsystems; reactions are grouped by the subsystem or pathway that their identifiers have in BiGG, VMH, KEGG or MetaCyc, so a group may be only a fragment of its pathway.

1. L-ribulose-5-phosphate 3-epimerase, EC 5.1.3.22, 5.-.-.-
   L-Ribulose 5-phosphate <-> L-Xylulose 5-phosphate  (cytosol)
   Genes: 411471.5.peg.1190 [g973] or 411471.5.peg.2675 [g974] or 411471.5.peg.3413 [g975] or 411471.5.peg.5295 [g976] or 411471.5.peg.5867 [g977]

2. Rhamnulokinase, EC 2.7.1.5
   ATP + L-xylulose <-> ADP + H+ + L-Xylulose 1-phosphate  (cytosol)
   Genes: 0000000.0.peg.3593 [g986] or 0000000.0.peg.838 [g987]

3. UDPglucoseNAD+ oxidoreductase, EC 1.1.1.22
   H2O + 2 NAD+ + UDPglucose <-> 3 H+ + 2 NADH + UDP-D-glucuronate  (cytosol)
   Genes: 0000000.0.peg.2909 [g1144] or 0000000.0.peg.2916 [g1145] or 0000000.0.peg.5253 [g1146] or 0000000.0.peg.5260 [g1147]

Subsystem: Pentose and glucuronate interconversions